A KEGG organism pathway
Organism: Limosilactobacillus reuteri I5007 (Prokaryotes > Bacteria > Bacilli > Limosilactobacillus)
The steps and any description are KEGG's general ones. This genome's genes are matched to them by orthology.

Interactions and regulation (reference wiring, genes placed by orthology)
- LRI_1708 [dltD] binds LRI_1706 [dltB].
- LRI_1707 [dltC] binds D-Alanine.

Genes
- LRI_0028: peptidase S1 and S6, chymotrypsin/Hap [K04771; EC 3.4.21.107]
- LRI_1705: D-alanine-D-alanyl carrier protein ligase [K03367; EC 6.1.1.13]
- LRI_1706: D-alanyl transfer protein [K03739]
- LRI_1707: D-alanyl carrier protein [K14188; EC 6.1.1.13]
- LRI_1708: D-alanine transfer protein DltD [K03740]
- LRI_0452: Lysyl-tRNA synthetase (class II) [K14205; EC 2.3.2.3]

This pathway is Cationic antimicrobial peptide (CAMP) resistance - Limosilactobacillus reuteri I5007.
KEGG pathway lrt01503
Class: Human Diseases > Drug resistance: antimicrobial

Cationic antimicrobial peptides (CAMPs) play an important role in host defense against microbial infection and are key components of the innate immune response. These are found among all classes of life ranging from prokaryotes to humans. In addition to the natural peptides, thousands of synthetic variants have been produced. CAMPs weaken the integrity of the bacterial inner and outer membranes and subsequently kill bacterial cells. On the other hand, bacteria have developed a number of mechanisms against CAMPs. These resistance mechanisms include decreased affinity to CAMPs by substitution of anionic cell surface constituents with cationic molecules; biosynthesis and crosslinking of cell envelope components; external trapping mechanisms that bind or neutralize the CAMPs by direct secretion of proteins, or the release of CAMPs binding molecules from the host cell surface; membrane efflux pumps; and production of peptidases.
